FATTY ACID METABOLISM in an organism or community that the file does not name (part 6 of 8)
Subsystem of Reduced_model_CF_ZeLa_P8_Bio148 (LewisLabUCSD/iCHO3K), a genome-scale metabolic model of an organism or community that the file does not name. It holds 1278 reactions and 122 genes.

822. Long-Chain-Fatty-Acid Coenzyme A Ligase
   atp c10h12n5o13p3 + coenzyme a + 17z-hexacosenoic acid ⇌ amp c10h12n5o7p + diphosphate + 17z-hexacosenoyl coenzyme a  (cytosol)
   Genes: Acsl4 or Acsbg1 or Acsl3 or Acsbg2 or Slc27a2 or Acsl1 or Acsl6 or Acsl5

823. Palmitoyl Coenzyme A Hydrolase
   h2o + 17z-hexacosenoyl coenzyme a → proton + coenzyme a + 17z-hexacosenoic acid  (cytosol)
   Genes: LOC100753222 or LOC100753824 or Acot7 or Baat or LOC100756541 or Them5 or Them4 or LOC100772859 or LOC100773433 or LOC118238884

824. Very-Long-Chain 3-Oxoacyl Coenzyme A Synthase
   proton + malonyl coa c24h33n7o19p3s + 6Z,9Z-octadecadienoyl-CoA → co2 + coenzyme a + 3-oxo-eicosadienoyl coenzyme a  (cytosol)
   Genes: Elovl5 or Elovl1 or Elovl4 or Elovl3 or Elovl7 or LOC100763438 or Elovl2

825. Very-Long-Chain 3-Oxoacyl Coenzyme A Reductase
   proton + nicotinamide adenine dinucleotide phosphate - reduced + 3-oxo-eicosadienoyl coenzyme a → nicotinamide adenine dinucleotide phosphate + 3(s)-hydroxy-3-oxo-eicosadienoyl coenzyme a  (cytosol)
   Genes: Hsd17b12

826. Very-Long-Chain (3R)-3-Hydroxyacyl Coenzyme A Dehydratase
   3(s)-hydroxy-3-oxo-eicosadienoyl coenzyme a → h2o + trans,cis-2,8,11-eicosatrienoyl coenzyme a  (cytosol)
   Genes: Hacd3 or Higd2a or Hacd1 or Hacd4 or Hacd2

827. Very-Long-Chain Enoyl Coenzyme A Reductase
   proton + nicotinamide adenine dinucleotide phosphate - reduced + trans,cis-2,8,11-eicosatrienoyl coenzyme a → nicotinamide adenine dinucleotide phosphate + 8z,11z-eicosadienoyl coenzyme a  (cytosol)
   Genes: Tecr or Tecrl

828. Long-Chain-Fatty-Acid Coenzyme A Ligase
   atp c10h12n5o13p3 + coenzyme a + 8z,11z-eicosadienoic acid ⇌ amp c10h12n5o7p + diphosphate + 8z,11z-eicosadienoyl coenzyme a  (cytosol)
   Genes: Acsl4 or Acsbg1 or Acsl3 or Acsbg2 or Slc27a2 or Acsl1 or Acsl6 or Acsl5

829. Palmitoyl Coenzyme A Hydrolase
   h2o + 8z,11z-eicosadienoyl coenzyme a → proton + coenzyme a + 8z,11z-eicosadienoic acid  (cytosol)
   Genes: LOC100753222 or LOC100753824 or Acot7 or Baat or LOC100756541 or Them5 or Them4 or LOC100772859 or LOC100773433 or LOC118238884

830. HMR 2365
   proton + o2 + nicotinamide adenine dinucleotide phosphate - reduced + 8z,11z-eicosadienoyl coenzyme a → 2 h2o + nicotinamide adenine dinucleotide phosphate + 5z,8z,11z-eicosatrienoyl coenzyme a  (cytosol)
   Genes: Fads2 or Fads1 or Fads3

831. Long-Chain-Fatty-Acid Coenzyme A Ligase
   atp c10h12n5o13p3 + coenzyme a + 5z,8z,11z-eicosatrienoic acid ⇌ amp c10h12n5o7p + proton + diphosphate + 5z,8z,11z-eicosatrienoyl coenzyme a  (cytosol)
   Genes: Acsl4 or Acsbg1 or Acsl3 or Acsbg2 or Slc27a2 or Acsl1 or Acsl6 or Acsl5

832. Palmitoyl Coenzyme A Hydrolase
   h2o + 5z,8z,11z-eicosatrienoyl coenzyme a → coenzyme a + 5z,8z,11z-eicosatrienoic acid  (cytosol)
   Genes: LOC100753222 or LOC100753824 or Acot7 or Baat or LOC100756541 or Them5 or Them4 or LOC100772859 or LOC100773433 or LOC118238884

833. b-ketoacyl synthetase (palmitate, n-C16:0), EC 2.3.1.41, 2.3.1.85
   20 proton + 14 nicotinamide adenine dinucleotide phosphate - reduced + acetyl-coa + 7 malonyl coa c24h33n7o19p3s → 6 h2o + 7 co2 + 14 nicotinamide adenine dinucleotide phosphate + 8 coenzyme a + hexadecanoate (n-c16:0)  (cytosol)
   Genes: Fasn or (Fasn and LOC100763438) or Elovl5 or Elovl2

834. RE3103
   proton + gamma-linolenoyl-coa + malonyl coa c24h33n7o19p3s → co2 + coenzyme a + 3-oxo-dihomo-gama-linolenoyl-coa  (cytosol)
   Genes: Elovl4 or LOC100763438 or Elovl5 or Elovl2

835. RE3165
   proton + dihomo-gamma-linolenyl coenzyme a + malonyl coa c24h33n7o19p3s → co2 + coenzyme a + 3-oxo-docosa-cis,cis,cis-10,13,16-trienoyl-coa  (cytosol)
   Genes: Elovl4 or LOC100763438 or Elovl5 or Elovl2

836. RE3166
   proton + nicotinamide adenine dinucleotide phosphate - reduced + 3-oxo-docosa-cis,cis,cis-10,13,16-trienoyl-coa ⇌ nicotinamide adenine dinucleotide phosphate + 3(s)-hydroxy-10,13,16-all-cis-docosatrienoyl-coa  (cytosol)

837. RE3167
   3(s)-hydroxy-10,13,16-all-cis-docosatrienoyl-coa ⇌ h2o + trans,cis,cis,cis-2,10,13,16-docosatetraenoyl-coa  (cytosol)

838. RE3168
   proton + nicotinamide adenine dinucleotide phosphate - reduced + trans,cis,cis,cis-2,10,13,16-docosatetraenoyl-coa ⇌ nicotinamide adenine dinucleotide phosphate + cis,cis,cis-10,13,16-docosatrienoyl-coa  (cytosol)

839. Long-Chain-Fatty-Acid Coenzyme A Ligase
   atp c10h12n5o13p3 + coenzyme a + 10z,13z,16z-docosatriynoic acid ⇌ amp c10h12n5o7p + diphosphate + cis,cis,cis-10,13,16-docosatrienoyl-coa  (cytosol)
   Genes: Acsl4 or Acsbg1 or Acsl3 or Acsbg2 or Slc27a2 or Acsl1 or Acsl6 or Acsl5

840. Palmitoyl Coenzyme A Hydrolase
   h2o + cis,cis,cis-10,13,16-docosatrienoyl-coa → proton + coenzyme a + 10z,13z,16z-docosatriynoic acid  (cytosol)
   Genes: LOC100753222 or LOC100753824 or Acot7 or Baat or LOC100756541 or Them5 or Them4 or LOC100772859 or LOC100773433 or LOC118238884

841. RE3170
   proton + eicosatetranoyl coenzyme a + malonyl coa c24h33n7o19p3s → co2 + coenzyme a + 3-oxo-docosa-10,13,16,19-all-cis-tetraenoyl-coa  (cytosol)
   Genes: Elovl4 or LOC100763438 or Elovl5 or Elovl2

842. RE3171
   proton + nicotinamide adenine dinucleotide phosphate - reduced + 3-oxo-docosa-10,13,16,19-all-cis-tetraenoyl-coa ⇌ nicotinamide adenine dinucleotide phosphate + 3(s)-hydroxy-docosa-10,13,16,19-all-cis-tetraenoyl-coa  (cytosol)

843. RE3172
   3(s)-hydroxy-docosa-10,13,16,19-all-cis-tetraenoyl-coa ⇌ h2o + trans,cis,cis,cis,cis-2,10,13,16,19-docosapentaenoyl-coa  (cytosol)

844. RE3169
   proton + nicotinamide adenine dinucleotide phosphate - reduced + trans,cis,cis,cis,cis-2,10,13,16,19-docosapentaenoyl-coa ⇌ nicotinamide adenine dinucleotide phosphate + all-cis-10,13,16,19-docosatetraenoyl-coa  (cytosol)

845. Long-Chain-Fatty-Acid Coenzyme A Ligase
   atp c10h12n5o13p3 + coenzyme a + 10z,13z,16z,19z-docosatetraenoic acid ⇌ amp c10h12n5o7p + diphosphate + all-cis-10,13,16,19-docosatetraenoyl-coa  (cytosol)
   Genes: Acsl4 or Acsbg1 or Acsl3 or Acsbg2 or Slc27a2 or Acsl1 or Acsl6 or Acsl5

846. Palmitoyl Coenzyme A Hydrolase
   h2o + all-cis-10,13,16,19-docosatetraenoyl-coa → proton + coenzyme a + 10z,13z,16z,19z-docosatetraenoic acid  (cytosol)
   Genes: LOC100753222 or LOC100753824 or Acot7 or Baat or LOC100756541 or Them5 or Them4 or LOC100772859 or LOC100773433 or LOC118238884

847. RE3174
   proton + malonyl coa c24h33n7o19p3s + all-cis-10,13,16,19-docosatetraenoyl-coa → co2 + coenzyme a + 3-oxo-tetracosa-12,15,18,21-all-cis-tetraenoyl-coa  (cytosol)
   Genes: Elovl4 or LOC100763438 or Elovl5 or Elovl2

848. acyl-CoA oxidase (n-6,C16:2)
   o2 + cis,cis-palmito-7,10-dienoyl coenzyme a → hydrogen peroxide + trans,cis,cis-2,7,10-hexadecatrienoyl-coa  (peroxisome)
   Genes: Acox1

849. RE1517X
   flavin adenine dinucleotide oxidized + cis,cis-palmito-7,10-dienoyl coenzyme a ⇌ flavin adenine dinucleotide reduced + trans,cis,cis-2,7,10-hexadecatrienoyl-coa  (peroxisome)
   Genes: Acox1 or Acox3

850. 3-hydroxyacyl-CoA dehydratase (n-6,C16:2)
   h2o + trans,cis,cis-2,7,10-hexadecatrienoyl-coa ⇌ (3S)-3-Hydroxy-cis,cis-palmito-7,10-dienoyl-CoA  (peroxisome)
   Genes: Hsd17b4 or Ehhadh

851. 3-hydroxyacyl-CoA dehydrogenase (n-6,C16:2)
   nicotinamide adenine dinucleotide + (3S)-3-Hydroxy-cis,cis-palmito-7,10-dienoyl-CoA → proton + nicotinamide adenine dinucleotide - reduced + 3-oxo-(7Z,10Z)-hexadecadienoyl-CoA  (peroxisome)
   Genes: Hsd17b4 or Ehhadh

852. acetyl-CoA C-acyltransferase (n-6,C16:2)
   coenzyme a + 3-oxo-(7Z,10Z)-hexadecadienoyl-CoA → acetyl-coa + cis,cis-myristo-5,8-dienoyl coenzyme a  (peroxisome)
   Genes: LOC100754813 or LOC100753943

853. acyl-CoA dehydrogenase (n-9,C18:1)
   flavin adenine dinucleotide oxidized + 9-octadecenoyl-coa; cis-9-octadecenoyl-coa → flavin adenine dinucleotide reduced + (2E,9Z)-octadecadienoyl-CoA(4-)  (mitochondrion)
   Genes: Acadl or Acadvl or Acad9

854. acyl-CoA dehydrogenase (n-3,C18:3)
   flavin adenine dinucleotide oxidized → flavin adenine dinucleotide reduced  (mitochondrion)
   Genes: Acadl or Acadvl or Acad9

855. acyl-CoA oxidase (n-3,C18:3)
   o2 → hydrogen peroxide  (peroxisome)
   Genes: Acox1

856. acyl-CoA oxidase (n-3,C20:4)
   o2 + eicosatetranoyl-coa; (8z,11z,14z,17z)-eicosatetraenoyl-coa → hydrogen peroxide + eicosa-2e,8z,11z,14z,17z-pentaenoyl-coa  (peroxisome)
   Genes: Acox1

857. 3-hydroxyacyl-CoA dehydratase (n-3,C20:4)
   h2o + eicosa-2e,8z,11z,14z,17z-pentaenoyl-coa ⇌ 3(s)-hydroxy-all-cis-8,11,14,17-eicosatetraenoyl-coa  (peroxisome)
   Genes: Hsd17b4 or Ehhadh

858. 3-hydroxyacyl-CoA dehydrogenase (n-3,C20:4)
   nicotinamide adenine dinucleotide + 3(s)-hydroxy-all-cis-8,11,14,17-eicosatetraenoyl-coa → proton + nicotinamide adenine dinucleotide - reduced + 3-oxo-eicosa-8,11,14,17-all-cis-tetraenoyl-coa  (peroxisome)
   Genes: Hsd17b4 or Ehhadh

859. acetyl-CoA C-acyltransferase (n-3,C20:4)
   coenzyme a + 3-oxo-eicosa-8,11,14,17-all-cis-tetraenoyl-coa → acetyl-coa + stearidonyl coenzyme a  (peroxisome)
   Genes: LOC100754813 or LOC100753943

860. acyl-CoA oxidase (n-6,C24:4)
   o2 + tetracosatetraenoyl coenzyme a → hydrogen peroxide + 2-trans-9,12,15,18-all-cis-tetracosapentaenoyl-coa  (peroxisome)
   Genes: Acox1

861. 3-hydroxyacyl-CoA dehydratase (n-6,C24:4)
   h2o + 2-trans-9,12,15,18-all-cis-tetracosapentaenoyl-coa ⇌ 3(s)-hydroxy-tetracosa-12,15,18,21-all-cis-tetraenoyl-coa  (peroxisome)
   Genes: Hsd17b4 or Ehhadh

862. 3-hydroxyacyl-CoA dehydrogenase (n-6,C24:4)
   nicotinamide adenine dinucleotide + 3(s)-hydroxy-tetracosa-12,15,18,21-all-cis-tetraenoyl-coa → proton + nicotinamide adenine dinucleotide - reduced + 3-oxo-tetracosa-9,12,15,18-all-cis-tetraenoyl-coa  (peroxisome)
   Genes: Hsd17b4 or Ehhadh

863. acetyl-CoA C-acyltransferase (n-6,C24:4)
   coenzyme a + 3-oxo-tetracosa-9,12,15,18-all-cis-tetraenoyl-coa → acetyl-coa + adrenyl coenzyme a  (peroxisome)
   Genes: LOC100754813 or LOC100753943

864. acyl-CoA oxidase (n-6,C24:5)
   o2 + tetracosapentaenoyl coenzyme a, n-6 → hydrogen peroxide + (6Z,9Z,12Z,15Z)-tetracosahexaenoyl-CoA  (peroxisome)
   Genes: Acox1

865. 3-hydroxyacyl-CoA dehydratase (n-6,C24:5)
   h2o + (6Z,9Z,12Z,15Z)-tetracosahexaenoyl-CoA ⇌ (S)-3-hydroxy-(6Z,9Z,12Z,15Z,18Z)-tetracosapentaenoyl-CoA  (peroxisome)
   Genes: Hsd17b4 or Ehhadh

866. 3-hydroxyacyl-CoA dehydrogenase (n-6,C24:5)
   nicotinamide adenine dinucleotide + (S)-3-hydroxy-(6Z,9Z,12Z,15Z,18Z)-tetracosapentaenoyl-CoA → proton + nicotinamide adenine dinucleotide - reduced + (6Z,9Z,12Z,15Z,18Z)-3-oxotetracosapentaenoyl-CoA(4-)  (peroxisome)
   Genes: Hsd17b4 or Ehhadh

867. acetyl-CoA C-acyltransferase (n-6,C24:5)
   coenzyme a + (6Z,9Z,12Z,15Z,18Z)-3-oxotetracosapentaenoyl-CoA(4-) → acetyl-coa + docosa-4,7,10,13,16-pentaenoyl coenzyme a  (peroxisome)
   Genes: LOC100754813 or LOC100753943

868. Enoyl Coenzyme A Hydratase
   h2o + trans-2-all-cis-6,9,12,15,18-tetracosahexaenoyl coenzyme a ⇌ (S)-3-hydroxy-(6Z,9Z,12Z,15Z,18Z)-tetracosapentaenoyl-CoA  (peroxisome)
   Genes: Ehhadh

869. acyl-CoA oxidase (n-3,C24:6)
   o2 + tetracosahexaenoyl coenzyme a → hydrogen peroxide + coa molecule that has a modified version of the same 24-carbon fatty acid, with a hydroxyl group added at the third carbon position  (peroxisome)
   Genes: Acox1

870. 3-hydroxyacyl-CoA dehydratase (n-3,C24:6)
   h2o + coa molecule that has a modified version of the same 24-carbon fatty acid, with a hydroxyl group added at the third carbon position ⇌ (3s)-hydroxy-tetracosa-6,9,12,15,18,21-all-cis-hexaenoyl coenzyme a  (peroxisome)
   Genes: Hsd17b4 or Ehhadh

871. 3-hydroxyacyl-CoA dehydrogenase (n-3,C24:6)
   nicotinamide adenine dinucleotide + (3s)-hydroxy-tetracosa-6,9,12,15,18,21-all-cis-hexaenoyl coenzyme a → proton + nicotinamide adenine dinucleotide - reduced + 3-oxo-(6Z,9Z,12Z,15Z,18Z,21Z)-tetracosahexaenoyl-CoA  (peroxisome)
   Genes: Hsd17b4 or Ehhadh

872. acetyl-CoA C-acyltransferase (n-3,C24:6)
   coenzyme a + 3-oxo-(6Z,9Z,12Z,15Z,18Z,21Z)-tetracosahexaenoyl-CoA → acetyl-coa + cervonyl coenzyme a  (peroxisome)
   Genes: LOC100754813 or LOC100753943

873. acyl-CoA oxidase (n-3,C22:6)
   o2 + cervonyl coenzyme a → hydrogen peroxide + (2E,4Z,7Z,10Z,13Z,16Z,19Z)-docosaheptaenoyl-coenzyme A  (peroxisome)
   Genes: Acox1

874. 3-hydroxyacyl-CoA dehydratase (n-3,C22:6)
   h2o + (2E,4Z,7Z,10Z,13Z,16Z,19Z)-docosaheptaenoyl-coenzyme A ⇌ 3(s)-hydroxy-docosa-7,10,13,16-all-cis-tetraenoyl-coa  (peroxisome)
   Genes: Hsd17b4 or Ehhadh

875. 3-hydroxyacyl-CoA dehydrogenase (n-3,C22:6)
   nicotinamide adenine dinucleotide + 3(s)-hydroxy-docosa-7,10,13,16-all-cis-tetraenoyl-coa → proton + nicotinamide adenine dinucleotide - reduced + (7Z,10Z,13Z,16Z)-3-oxodocosatetraenoyl-CoA(4-)  (peroxisome)
   Genes: Hsd17b4 or Ehhadh

876. acetyl-CoA C-acyltransferase (n-3,C22:6)
   coenzyme a + (7Z,10Z,13Z,16Z)-3-oxodocosatetraenoyl-CoA(4-) → acetyl-coa + timnodonyl coenzyme a  (peroxisome)
   Genes: LOC100754813 or LOC100753943

877. Beta oxidation of long chain fatty acid
   h2o + o2 + coenzyme a + nicotinamide adenine dinucleotide phosphate - reduced + nicotinamide adenine dinucleotide + cervonyl coenzyme a → hydrogen peroxide + acetyl-coa + nicotinamide adenine dinucleotide phosphate + nicotinamide adenine dinucleotide - reduced + timnodonyl coenzyme a  (peroxisome)
   Genes: Acox1 and (Hsd17b4 or Ehhadh) and (Scp2 or LOC100753943 or LOC100754813)

878. Enoyl Coenzyme A Hydratase
   h2o + trans-2-all-cis-6,9,12,15,18,21-tetracosaheptaenoyl coenzyme a ⇌ (3s)-hydroxy-tetracosa-6,9,12,15,18,21-all-cis-hexaenoyl coenzyme a  (peroxisome)
   Genes: Ehhadh

879. acyl-CoA oxidase (n-C26:0)
   o2 + hexacosanoyl coa n c260coa c47h82n7o17p3s → hydrogen peroxide + trans-2,3-dehydrohexacosanoyl-coa  (peroxisome)
   Genes: Acox1

880. 3-hydroxyacyl-CoA dehydratase (n-C26:0)
   h2o + trans-2,3-dehydrohexacosanoyl-coa ⇌ 3-hydroxyhexacosanoyl coa  (peroxisome)
   Genes: Hsd17b4 or Ehhadh

881. acetyl-CoA C-acyltransferase (n-C26:0)
   coenzyme a + 3-hydroxyhexacosanoyl coa → acetyl-coa + Lignoceroyl coenzyme A  (peroxisome)
   Genes: LOC100754813 or LOC100753943

882. Beta Oxidation of Long Chain Fatty Acid
   2 h2o + 2 o2 + 2 coenzyme a + 2 nicotinamide adenine dinucleotide + Lignoceroyl coenzyme A → 2 hydrogen peroxide + 2 proton + 2 acetyl-coa + 2 nicotinamide adenine dinucleotide - reduced + arachidyl coenzyme a  (peroxisome)
   Genes: (Acox1 and Hsd17b4 and LOC100754813) or (LOC100754813 and Acox1 and Ehhadh) or (Acox1 and LOC100754813 and Ehhadh) or (Hsd17b4 and LOC100754813 and Acox1)

883. acyl-CoA oxidase (n-C20:0)
   o2 + arachidyl coenzyme a → hydrogen peroxide + trans-2-icosenoyl-CoA(4-)  (peroxisome)
   Genes: Acox1

884. 3-hydroxyacyl-CoA dehydratase (n-C20:0)
   h2o + trans-2-icosenoyl-CoA(4-) ⇌ 3-hydroxyeicosanoyl-coa (4-)  (peroxisome)
   Genes: Hsd17b4 or Ehhadh

885. 3-hydroxyacyl-CoA dehydrogenase (n-C20:0)
   nicotinamide adenine dinucleotide + 3-hydroxyeicosanoyl-coa (4-) → proton + nicotinamide adenine dinucleotide - reduced + 3-oxoicosanoyl-coa(4-)  (peroxisome)
   Genes: Hsd17b4 or Ehhadh

886. acetyl-CoA C-acyltransferase (n-C20:0)
   coenzyme a + 3-oxoicosanoyl-coa(4-) → acetyl-coa + stearoyl-coa (n-c18:0coa)  (peroxisome)
   Genes: LOC100754813 or LOC100753943

887. Beta oxidation of long chain fatty acid
   h2o + o2 + coenzyme a + nicotinamide adenine dinucleotide + stearoyl-coa (n-c18:0coa) → hydrogen peroxide + proton + acetyl-coa + nicotinamide adenine dinucleotide - reduced + palmitoyl-coa (n-c16:0coa)  (peroxisome)
   Genes: Acox1 and (Hsd17b4 or Ehhadh) and (Scp2 or LOC100753943 or LOC100754813)

888. acyl-CoA oxidase (n-C16:0)
   o2 + palmitoyl-coa (n-c16:0coa) → hydrogen peroxide + trans-hexadec-2-enoyl-coa  (peroxisome)
   Genes: Acox1

889. 3-hydroxyacyl-CoA dehydratase (n-C16:0)
   h2o + trans-hexadec-2-enoyl-coa ⇌ (s)-3-hydroxyhexadecanoyl-coa  (peroxisome)
   Genes: Ehhadh

890. 3-hydroxyacyl-CoA dehydrogenase (n-C16:0)
   nicotinamide adenine dinucleotide + (s)-3-hydroxyhexadecanoyl-coa → proton + nicotinamide adenine dinucleotide - reduced + 3-oxohexadecanoyl-coa  (peroxisome)
   Genes: Hsd17b4 or Ehhadh

891. acetyl-CoA C-acyltransferase (n-C16:0), EC 2.3.1.155, 2.3.1.16, 2.3.1.9
   coenzyme a + 3-oxohexadecanoyl-coa → acetyl-coa + tetradecanoyl-coa (n-c14:0coa)  (peroxisome)
   Genes: LOC100754813 or LOC100753943

892. acyl-CoA oxidase (n-C14:0)
   o2 + tetradecanoyl-coa (n-c14:0coa) → hydrogen peroxide + (2e)-tetradecenoyl coenzyme a  (peroxisome)
   Genes: Acox3 or Acox1

893. 3-hydroxyacyl-CoA dehydratase (n-C14:0)
   h2o + (2e)-tetradecenoyl coenzyme a ⇌ (s)-3-hydroxytetradecanoyl-coa  (peroxisome)
   Genes: Hsd17b4 or Ehhadh

894. 3-hydroxyacyl-CoA dehydrogenase (n-C14:0)
   nicotinamide adenine dinucleotide + (s)-3-hydroxytetradecanoyl-coa → proton + nicotinamide adenine dinucleotide - reduced + 3-oxotetradecanoyl-coa  (peroxisome)
   Genes: Hsd17b4 or Ehhadh

895. acetyl-CoA C-acyltransferase (n-C14:0), EC 2.3.1.16, 2.3.1.9
   coenzyme a + 3-oxotetradecanoyl-coa → acetyl-coa + dodecanoyl-coa (n-c12:0coa)  (peroxisome)
   Genes: LOC100754813 or LOC100753943

896. acyl-CoA oxidase (n-C12:0)
   o2 + dodecanoyl-coa (n-c12:0coa) → hydrogen peroxide + trans-dodec-2-enoyl-coa  (peroxisome)
   Genes: Acox3 or Acox1

897. 3-hydroxyacyl-CoA dehydratase (n-C12:0)
   h2o + trans-dodec-2-enoyl-coa ⇌ (s)-3-hydroxydodecanoyl-coa  (peroxisome)
   Genes: Ehhadh

898. 3-hydroxyacyl-CoA dehydrogenase (n-C12:0)
   nicotinamide adenine dinucleotide + (s)-3-hydroxydodecanoyl-coa → proton + nicotinamide adenine dinucleotide - reduced + 3-oxododecanoyl-coa  (peroxisome)
   Genes: Hsd17b4 or Ehhadh

899. acetyl-CoA C-acyltransferase (n-C12:0), EC 2.3.1.9
   coenzyme a + 3-oxododecanoyl-coa → acetyl-coa + decanoyl-coa (n-c10:0coa)  (peroxisome)
   Genes: LOC100754813 or LOC100753943

900. peroxisomal acyl-CoA thioesterase (C10:0)
   h2o + decanoyl-coa (n-c10:0coa) → proton + coenzyme a + decanoate (n-c10:0)  (peroxisome)
   Genes: Them5 or LOC100773433

901. Fatty acid CoA ligase decanoate peroxisomal, EC 6.2.1.3
   coenzyme a + atp c10h12n5o13p3 + decanoate (n-c10:0) ⇌ diphosphate + amp c10h12n5o7p + decanoyl-coa (n-c10:0coa)  (peroxisome)
   Genes: Mecr

902. acyl-CoA oxidase (n-C10:0)
   o2 + decanoyl-coa (n-c10:0coa) → hydrogen peroxide + trans-dec-2-enoyl-coa  (peroxisome)
   Genes: Acox3 or Acox1

903. 3-hydroxyacyl-CoA dehydratase (n-C10:0)
   h2o + trans-dec-2-enoyl-coa ⇌ (s)-3-hydroxydecanoyl-coa  (peroxisome)
   Genes: Ehhadh

904. (S)-Hydroxydecanoyl-CoA:NAD+ oxidoreductase Fatty acid elongation in mitochondria / Fatty acid metabolism EC:1.1.1.211 EC:1.1.1.35
   nicotinamide adenine dinucleotide + (s)-3-hydroxydecanoyl-coa → proton + nicotinamide adenine dinucleotide - reduced + 3-oxodecanoyl-coa  (peroxisome)
   Genes: Ehhadh

905. acetyl-CoA C-acyltransferase (n-C10:0), EC 2.3.1.16, 2.3.1.9
   coenzyme a + 3-oxodecanoyl-coa → acetyl-coa + octanoyl-coa (n-c8:0coa)  (peroxisome)
   Genes: LOC100754813 or LOC100753943

906. peroxisomal acyl-CoA thioesterase (C14:0)
   h2o + tetradecanoyl-coa (n-c14:0coa) → proton + coenzyme a + tetradecanoate (n-c14:0)  (peroxisome)
   Genes: Them5 or LOC100773433

907. fatty-acid--CoA ligase (n-C14:0)
   coenzyme a + atp c10h12n5o13p3 + tetradecanoate (n-c14:0) → diphosphate + amp c10h12n5o7p + tetradecanoyl-coa (n-c14:0coa)  (peroxisome)
   Genes: Acsl3

908. peroxisomal acyl-CoA thioesterase (C16:0), EC 3.1.2.2, 3.1.2.22
   h2o + palmitoyl-coa (n-c16:0coa) → proton + coenzyme a + hexadecanoate (n-c16:0)  (peroxisome)
   Genes: LOC100761464 or LOC100772859 or LOC100773723 or LOC100753522 or LOC100753222 or Ppt1 or Ppt2

909. fatty-acid--CoA ligase (n-C16:0)
   coenzyme a + atp c10h12n5o13p3 + hexadecanoate (n-c16:0) → diphosphate + amp c10h12n5o7p + palmitoyl-coa (n-c16:0coa)  (peroxisome)
   Genes: Acsl1 or Acsl3 or Acsbg1 or Acsl4 or Acsl6 or LOC100772169 or Acsbg2 or Acsl5 or LOC100773414 or Slc27a3

910. acyl-CoA oxidase (n-C18:0)
   o2 + stearoyl-coa (n-c18:0coa) → hydrogen peroxide + trans-octadec-2-enoyl-coa  (peroxisome)
   Genes: Acox1

911. peroxisomal acyl-CoA thioesterase (C18:12)
   h2o + trans-octadec-2-enoyl-coa → proton + coenzyme a + elaidate  (peroxisome)
   Genes: Them5 or LOC100773433

912. fatty-acid--CoA ligase (n-C18:13)
   coenzyme a + atp c10h12n5o13p3 + elaidate → diphosphate + amp c10h12n5o7p + trans-octadec-2-enoyl-coa  (peroxisome)
   Genes: Acsl1 or Acsl3 or Acsl4 or Acsl5 or Acsl6 or Acsbg1 or Acsbg2 or LOC100773414

913. 3-hydroxyacyl-CoA dehydratase (n-C18:0)
   h2o + trans-octadec-2-enoyl-coa ⇌ 3-hydroxyoctadecanoyl-coa(4-)  (peroxisome)
   Genes: Hsd17b4 or Ehhadh

914. 3-hydroxyacyl-CoA dehydrogenase (n-C18:0)
   nicotinamide adenine dinucleotide + 3-hydroxyoctadecanoyl-coa(4-) → proton + nicotinamide adenine dinucleotide - reduced + 3-oxooctadecanoyl-coa(4-)  (peroxisome)
   Genes: Hsd17b4 or Ehhadh

915. acetyl-CoA C-acyltransferase (n-C18:0)
   coenzyme a + 3-oxooctadecanoyl-coa(4-) → acetyl-coa + palmitoyl-coa (n-c16:0coa)  (peroxisome)
   Genes: LOC100754813 or LOC100753943

916. peroxisomal acyl-CoA thioesterase (C18:0)
   h2o + stearoyl-coa (n-c18:0coa) → proton + coenzyme a + octadecanoate (n-c18:0)  (peroxisome)
   Genes: LOC100761464 or LOC100772859 or LOC100773723 or LOC100753522 or LOC100773433 or Baat

917. fatty-acid--CoA ligase (n-C18:0)
   coenzyme a + atp c10h12n5o13p3 + octadecanoate (n-c18:0) → diphosphate + amp c10h12n5o7p + stearoyl-coa (n-c18:0coa)  (peroxisome)
   Genes: Acsl1 or Acsl3 or Acsl4 or Acsl5 or Acsl6 or Acsbg1 or Acsbg2 or LOC100773414

918. peroxisomal acyl-CoA thioesterase (C20:0)
   h2o + arachidyl coenzyme a → proton + coenzyme a + arachidate  (peroxisome)
   Genes: LOC100761464 or LOC100772859 or LOC100773723 or LOC100753522 or Ppt1 or LOC100773433

919. fatty-acid--CoA ligase (n-C20:0)
   coenzyme a + atp c10h12n5o13p3 + arachidate → diphosphate + amp c10h12n5o7p + arachidyl coenzyme a  (peroxisome)
   Genes: Acsl1 or Acsl3 or Acsl4 or Acsl5 or Acsl6 or Acsbg2 or LOC100773414

920. Beta oxidation of long chain fatty acid
   h2o + o2 + coenzyme a + nicotinamide adenine dinucleotide + Lignoceroyl coenzyme A → hydrogen peroxide + proton + acetyl-coa + nicotinamide adenine dinucleotide - reduced + docosanoyl coenzyme a  (peroxisome)
   Genes: Acox1 and (Hsd17b4 or Ehhadh) and (Scp2 or LOC100753943 or LOC100754813)

921. Beta oxidation of long chain fatty acid
   h2o + o2 + coenzyme a + nicotinamide adenine dinucleotide + docosanoyl coenzyme a → hydrogen peroxide + proton + acetyl-coa + nicotinamide adenine dinucleotide - reduced + arachidyl coenzyme a  (peroxisome)
   Genes: Acox1 and (Hsd17b4 or Ehhadh) and (Scp2 or LOC100753943 or LOC100754813)

922. acyl-CoA oxidase (n-C22:0)
   o2 + docosanoyl coenzyme a → hydrogen peroxide + (2e)-docosenoyl coenzyme a  (peroxisome)
   Genes: Acox1

923. 3-hydroxyacyl-CoA dehydratase (n-C22:0)
   h2o + (2e)-docosenoyl coenzyme a ⇌ 3-hydroxydocosanoyl-coa (4-)  (peroxisome)
   Genes: Hsd17b4 or Ehhadh

924. 3-hydroxyacyl-CoA dehydrogenase (n-C22:0)
   nicotinamide adenine dinucleotide + 3-hydroxydocosanoyl-coa (4-) → proton + nicotinamide adenine dinucleotide - reduced + 3-oxodocosanoyl-coa(4-)  (peroxisome)
   Genes: Hsd17b4 or Ehhadh

925. acetyl-CoA C-acyltransferase (n-C22:0)
   coenzyme a + 3-oxodocosanoyl-coa(4-) → acetyl-coa + arachidyl coenzyme a  (peroxisome)
   Genes: LOC100754813 or LOC100753943

926. peroxisomal acyl-CoA thioesterase (C22:0)
   h2o + docosanoyl coenzyme a → proton + coenzyme a + behenate, docosanoate  (peroxisome)
   Genes: LOC100761464 or LOC100772859 or LOC100773723 or LOC100753522 or LOC100773433 or Baat

927. fatty-acid--CoA ligase (n-C22:0)
   coenzyme a + atp c10h12n5o13p3 + behenate, docosanoate → diphosphate + amp c10h12n5o7p + docosanoyl coenzyme a  (peroxisome)
   Genes: Acsl1 or Acsl3 or Slc27a2 or Slc27a2 or Acsl4 or Acsl6 or LOC100772169 or Acsbg2 or Acsl5 or LOC100773414

928. acyl-CoA oxidase (n-C24:0)
   o2 + Lignoceroyl coenzyme A → hydrogen peroxide + (2e)-tetracosenoyl-coa  (peroxisome)
   Genes: Acox1

929. 3-hydroxyacyl-CoA dehydratase (n-C24:0)
   h2o + (2e)-tetracosenoyl-coa ⇌ 3-hydroxytetracosanoyl-coa  (peroxisome)
   Genes: Hsd17b4 or Ehhadh

930. 3-hydroxyacyl-CoA dehydrogenase (n-C24:0)
   nicotinamide adenine dinucleotide + 3-hydroxytetracosanoyl-coa → proton + nicotinamide adenine dinucleotide - reduced + 3-oxotetracosanoyl-coa  (peroxisome)
   Genes: Hsd17b4 or Ehhadh

931. acetyl-CoA C-acyltransferase (n-C24:0)
   coenzyme a + 3-oxotetracosanoyl-coa → acetyl-coa + docosanoyl coenzyme a  (peroxisome)
   Genes: LOC100754813 or LOC100753943

932. peroxisomal acyl-CoA thioesterase (C24:0)
   h2o + Lignoceroyl coenzyme A → proton + coenzyme a + lignocerate; tetracosanoic acid  (peroxisome)
   Genes: LOC100761464 or LOC100772859 or LOC100773723 or LOC100753522 or LOC100773433 or Baat

933. fatty-acid--CoA ligase (n-C24:0)
   coenzyme a + atp c10h12n5o13p3 + lignocerate; tetracosanoic acid → diphosphate + amp c10h12n5o7p + Lignoceroyl coenzyme A  (peroxisome)
   Genes: Acsf3 or Slc27a1 or Acsbg2 or LOC100773414 or Slc27a2 or Slc27a3 or Slc27a4 or Slc27a5 or Slc27a6

934. acyl-coenzyme A thioesterase (n-C18:1CoA)
   h2o + 9-octadecenoyl-coa; cis-9-octadecenoyl-coa → proton + coenzyme a + octadecenoate (n-c18:1)  (cytosol)
   Genes: Acot7 or Acot11 or Acot13 or Acot12 or Them4

935. C181 fatty acid activation
   atp c10h12n5o13p3 + coenzyme a + octadecenoate (n-c18:1) → amp c10h12n5o7p + diphosphate + octadecenoyl-coa (n-c18:1coa)  (cytosol)
   Genes: Acsl1 or Acsl3 or Acsbg1 or Acsl4 or Acsl6 or LOC100772169 or Acsbg2 or Acsl5 or LOC100773414 or Slc27a3

936. HMR 2359
   proton + o2 + nicotinamide adenine dinucleotide phosphate - reduced + octadecenoyl-coa (n-c18:1coa) → 2 h2o + nicotinamide adenine dinucleotide phosphate + 6Z,9Z-octadecadienoyl-CoA  (cytosol)
   Genes: Fads2 or Fads1 or Fads3

937. acyl-CoA thioesterase (C18:22)
   h2o + 6Z,9Z-octadecadienoyl-CoA → proton + coenzyme a + linoelaidic acid (all trans c18:2)  (cytosol)
   Genes: Acot7 or Acot11 or Acot13 or LOC100773433

938. fatty-acid--CoA ligase
   atp c10h12n5o13p3 + coenzyme a + linoelaidic acid (all trans c18:2) → amp c10h12n5o7p + diphosphate + 6Z,9Z-octadecadienoyl-CoA  (cytosol)
   Genes: Acsl1 or Acsl3 or Acsbg1 or Acsl4 or Acsl6 or LOC100772169 or Acsbg2 or Acsl5 or LOC100773414 or Slc27a3

939. mitochondrial acyl-CoA thioesterase (C18:1)
   h2o + 9-octadecenoyl-coa; cis-9-octadecenoyl-coa → coenzyme a + proton + octadecenoate (n-c18:1); cis-9-octadecenoate  (mitochondrion)
   Genes: Acot7 or Acot11 or Acot13 or Them4 or Them5

940. alpha-Methylacyl-CoA racemase (dimethyl-nonanoyl-CoA)
   4,8 dimethylnonanoyl-coa ⇌ 4(s),8-dimethyl-nonanoyl-coa  (mitochondrion)
   Genes: LOC100758278

941. acyl-CoA dehydrogenase (dimethyl-nonanoyl-CoA)
   flavin adenine dinucleotide oxidized + 4(s),8-dimethyl-nonanoyl-coa → flavin adenine dinucleotide reduced + 4(r),8-dimethyl-trans-2-nonenoyl coenzyme a  (mitochondrion)
   Genes: Acadl or Acadvl or Acad9

942. 3-hydroxyacyl-CoA dehydratase (dimethyl-nonanoyl-CoA)
   h2o + 4(r),8-dimethyl-trans-2-nonenoyl coenzyme a ⇌ 3(s)-hydroxy-4(r),8-dimethyl-nonanoyl-coa  (mitochondrion)
   Genes: Hadha

943. 3-hydroxyacyl-CoA dehydrogenase (dimethyl-nonanoyl-CoA)
   nicotinamide adenine dinucleotide + 3(s)-hydroxy-4(r),8-dimethyl-nonanoyl-coa → proton + nicotinamide adenine dinucleotide - reduced + 3-oxo-4(r),8-dimethyl-nonanoyl-coa  (mitochondrion)
   Genes: Hadha

944. acetyl-CoA C-acyltransferase (dimethyl-nonanoyl-CoA)
   coenzyme a + 3-oxo-4(r),8-dimethyl-nonanoyl-coa → acetyl-coa + 2,6 dimethylheptanoyl-coa  (mitochondrion)
   Genes: Acaa2 or Hadhb

945. alpha-Methylacyl-CoA racemase (dimethyl-heptanoyl-CoA)
   2,6 dimethylheptanoyl-coa ⇌ 2(s),6-dimethyl-heptanoyl-coa  (mitochondrion)
   Genes: LOC100758278

946. acyl-CoA dehydrogenase (dimethyl-heptanoyl-CoA)
   flavin adenine dinucleotide oxidized + 2(s),6-dimethyl-heptanoyl-coa → flavin adenine dinucleotide reduced + 2,6-dimethyl-trans-2-heptenoyl coenzyme a  (mitochondrion)
   Genes: Acadl or Acadvl or Acad9

947. 3-hydroxyacyl-CoA dehydratase (dimethyl-heptanoyl-CoA)
   h2o + 2,6-dimethyl-trans-2-heptenoyl coenzyme a ⇌ 3(s)-hydroxy-2(s),6-dimethyl-heptanoyl-coa  (mitochondrion)
   Genes: Hadha

948. 3-hydroxyacyl-CoA dehydrogenase (dimethyl-heptanoyl-CoA)
   nicotinamide adenine dinucleotide + 3(s)-hydroxy-2(s),6-dimethyl-heptanoyl-coa → proton + nicotinamide adenine dinucleotide - reduced + 3-oxo-(2s)-methylisocapryloyl-coa  (mitochondrion)
   Genes: Hadha

949. acetyl-CoA C-acyltransferase (dimethyl-heptanoyl-CoA)
   coenzyme a + 3-oxo-(2s)-methylisocapryloyl-coa → propanoyl-coa + 4-methyl-pentanoyl-coa  (mitochondrion)
   Genes: Scp2 or Scp2d1

950. acyl-CoA dehydrogenase (methyl-pentanoyl-CoA)
   flavin adenine dinucleotide oxidized + 4-methyl-pentanoyl-coa → flavin adenine dinucleotide reduced + 4-methyl-trans-2-pentenoyl coenzyme a  (mitochondrion)
   Genes: Acadl or Acadvl or Acad9

951. RE3185M
   flavin adenine dinucleotide oxidized + 2(s),6-dimethyl-heptanoyl coenzyme a ⇌ flavin adenine dinucleotide reduced + 2,6-dimethyl-trans-2-heptenoyl coenzyme a  (mitochondrion)
   Genes: Acadm or Acadl or Acadsb or Acad11

952. Enoyl Coenzyme A Hydratase
   h2o + 2,6-dimethyl-trans-2-heptenoyl coenzyme a ⇌ 3(s)-hydroxy-2(s),6-dimethyl-heptanoyl coenzyme a  (mitochondrion)
   Genes: Echs1 or Hadha or Ehhadh

953. 3-Hydroxyacyl Coenzyme A Dehydrogenase
   nicotinamide adenine dinucleotide + 3(s)-hydroxy-2(s),6-dimethyl-heptanoyl coenzyme a ⇌ proton + nicotinamide adenine dinucleotide - reduced + 3-oxo-(2s)-methylisocapryloyl coenzyme a  (mitochondrion)
   Genes: Hadha or Ehhadh or Hadh or Hsd17b10 or Hadhb

954. 3-Hydroxyacyl Coenzyme A Dehydrogenase
   nicotinamide adenine dinucleotide + 3(s)-hydroxy-4(r),8-dimethyl-nonanoyl coenzyme a ⇌ proton + nicotinamide adenine dinucleotide - reduced + 3-oxo-4(r),8-dimethyl-nonanoyl-coa  (mitochondrion)
   Genes: Hadha or Ehhadh or Hadh or Hsd17b10 or Hadhb

955. Medium-Chain Acyl Coenzyme A Dehydrogenase
   flavin adenine dinucleotide oxidized + 4,8 dimethylnonanoyl-coa ⇌ flavin adenine dinucleotide reduced + 4(r),8-dimethyl-trans-2-nonenoyl coenzyme a  (mitochondrion)
   Genes: Acadm or Acadl or Acadsb or Acad11

956. Enoyl Coenzyme A Hydratase
   h2o + 4(r),8-dimethyl-trans-2-nonenoyl coenzyme a ⇌ 3(s)-hydroxy-4(r),8-dimethyl-nonanoyl coenzyme a  (mitochondrion)
   Genes: Echs1 or Hadha or Ehhadh

957. Beta oxidation of fatty acid
   c8:1fatty acyl-carnitine, derived from c18:4 [peroxisome] → c8:1fatty acyl-carnitine, derived from c18:4 [cytosol]

958. Beta oxidation of fatty acid
   c8:1fatty acyl-carnitine, derived from c18:4 [cytosol] → c8:1fatty acyl-carnitine, derived from c18:4 [mitochondrion]
   Genes: Slc25a20

959. carnitine O-acetyltransferase, endolasmic reticulum, EC 2.3.1.7
   acetyl-coa + l-carnitine ⇌ coenzyme a + o acetylcarnitine c9h17no4  (endoplasmic reticulum)
   Genes: Crat

960. carnitine O-aceyltransferase, mitochondrial, EC 2.3.1.7
   coenzyme a + o acetylcarnitine c9h17no4 → acetyl-coa + l-carnitine  (mitochondrion)
   Genes: Crat

961. Absorption Or Uptake of 13-Docosenoic Acid into Cells
   atp c10h12n5o13p3 [cytosol] + coenzyme a [cytosol] + 13z)-13-docosenoic acid [extracellular space] → amp c10h12n5o7p [cytosol] + diphosphate [cytosol] + Docosenoyl-CoA [cytosol]
   Genes: Slc27a1 or Slc27a2 or Slc27a3 or Slc27a4 or Slc27a5 or Slc27a6

962. acyl-coenzyme A thioesterase (n-C22:1CoA)
   h2o + Docosenoyl-CoA ⇌ proton + coenzyme a + 13z)-13-docosenoic acid  (cytosol)
   Genes: Acot7 or Acot11 or Acot13 or LOC100773433

963. fatty-acid--CoA ligase (n-C22:1)
   atp c10h12n5o13p3 + coenzyme a + 13z)-13-docosenoic acid → amp c10h12n5o7p + diphosphate + Docosenoyl-CoA  (cytosol)
   Genes: Acsl4 or Acsbg1 or Acsl3 or Acsbg2 or Slc27a2 or Acsl1 or Acsl6 or Acsl5

964. fatty-acid--CoA ligase (n-C18:12)
   coenzyme a + atp c10h12n5o13p3 + trans-vaccenate → diphosphate + amp c10h12n5o7p + cis-vaccenoyl CoA  (peroxisome)
   Genes: Acsl1 or Acsl3 or Acsl4 or Acsl5 or Acsl6 or Acsbg1 or Acsbg2 or LOC100773414

965. Acyl Coenzyme A Oxidase
   o2 + cis-vaccenoyl CoA → hydrogen peroxide + (2E,9Z)-octadecadienoyl-CoA(4-)  (peroxisome)
   Genes: Acox3 or Acox1

966. fatty-acid--CoA ligase (n-C20:4)
   coenzyme a + atp c10h12n5o13p3 + arachidonic acid → diphosphate + amp c10h12n5o7p + c20:4-coa  (peroxisome)
   Genes: Acsl1 or Acsl5 or Acsl6

967. fatty-acid--CoA ligase (n-C20:5)
   coenzyme a + atp c10h12n5o13p3 + 5,8,11,14,17-eicosapentenoic acid → diphosphate + amp c10h12n5o7p + timnodonyl coenzyme a  (peroxisome)
   Genes: Acsl1 or Acsl3 or Acsl4 or Acsl6 or Acsbg1 or Acsbg2 or LOC100773414

968. fatty-acid--CoA ligase (n-C22:6)
   coenzyme a + atp c10h12n5o13p3 + cervonic acid, c22:6 n-3 → diphosphate + amp c10h12n5o7p + cervonyl coenzyme a  (peroxisome)
   Genes: Acsl3 or Acsl1

969. fatty-acid--CoA ligase (butanoate), mitochondrial, EC 6.2.1.2
   coenzyme a + atp c10h12n5o13p3 + butyrate (n-c4:0) → amp c10h12n5o7p + diphosphate + butanoyl-coa  (mitochondrion)
   Genes: Acss3 or LOC100767739 or LOC100767354 or Acsm3

970. Beta oxidation of long chain fatty acid
   h2o + coenzyme a + nicotinamide adenine dinucleotide + flavin adenine dinucleotide oxidized + 4,8 dimethylnonanoyl-coa → acetyl-coa + proton + nicotinamide adenine dinucleotide - reduced + flavin adenine dinucleotide reduced + 2,6 dimethylheptanoyl-coa  (mitochondrion)
   Genes: Acadm or Acadl or (Acadvl and Hadha and Hadhb and Decr1 and Eci1) or LOC100773350 or Eci2

971. Beta oxidation of long chain fatty acid (odd chain)
   h2o + coenzyme a + nicotinamide adenine dinucleotide + flavin adenine dinucleotide oxidized + c13:0 fatty acyl-coa → acetyl-coa + proton + nicotinamide adenine dinucleotide - reduced + flavin adenine dinucleotide reduced + c11:0 fatty acyl-coa  (mitochondrion)
   Genes: (Acadl or Acadm) and (Echs1 or Hadh) and Hadha and (Acaa2 or Hadhb)

972. Beta oxidation of long chain fatty acid (odd chain)
   h2o + coenzyme a + nicotinamide adenine dinucleotide + flavin adenine dinucleotide oxidized + c11:0 fatty acyl-coa → acetyl-coa + proton + nicotinamide adenine dinucleotide - reduced + flavin adenine dinucleotide reduced + c9:0 fatty acyl-coa  (mitochondrion)
   Genes: (Acadl or Acadm) and (Echs1 or Hadh or Hadha) and (Acaa2 or Hadhb)

973. Beta oxidation of long chain fatty acid (odd chain)
   h2o + coenzyme a + nicotinamide adenine dinucleotide + flavin adenine dinucleotide oxidized + c9:0 fatty acyl-coa → acetyl-coa + proton + nicotinamide adenine dinucleotide - reduced + flavin adenine dinucleotide reduced + c7:0 fatty acyl-coa  (mitochondrion)
   Genes: Acadm and Echs1 and Hadh and Acaa2

974. Beta oxidation of long chain fatty acid (odd chain)
   h2o + coenzyme a + nicotinamide adenine dinucleotide + flavin adenine dinucleotide oxidized + c7:0 fatty acyl-coa → acetyl-coa + proton + nicotinamide adenine dinucleotide - reduced + flavin adenine dinucleotide reduced + c5:0 fatty acyl-coa  (mitochondrion)
   Genes: Acadm and Echs1 and Hadh and Acaa2

975. Beta oxidation of long chain fatty acid (odd chain)
   h2o + coenzyme a + nicotinamide adenine dinucleotide + flavin adenine dinucleotide oxidized + c5:0 fatty acyl-coa → acetyl-coa + proton + nicotinamide adenine dinucleotide - reduced + flavin adenine dinucleotide reduced + propanoyl-coa  (mitochondrion)
   Genes: (Acads or Acadm or Acadsb or Acadl) and Hadha and Hadhb

976. Beta oxidation of long chain fatty acid
   h2o + o2 + coenzyme a + nicotinamide adenine dinucleotide + tetracosatetraenoyl coenzyme a → hydrogen peroxide + proton + acetyl-coa + nicotinamide adenine dinucleotide - reduced + adrenyl coenzyme a  (peroxisome)
   Genes: Acox1 and (Hsd17b4 or Ehhadh) and (Scp2 or LOC100753943 or LOC100754813)

977. Beta oxidation of long chain fatty acid
   h2o + o2 + coenzyme a + nicotinamide adenine dinucleotide + tetracosapentaenoyl coenzyme a, n-3 → hydrogen peroxide + proton + acetyl-coa + nicotinamide adenine dinucleotide - reduced + clupanodonyl coa  (peroxisome)
   Genes: Acox1 and (Hsd17b4 or Ehhadh) and (Scp2 or LOC100753943 or LOC100754813)

978. acyl-CoA dehydrogenase (n-3,C22:5)
   clupanodonyl coa + flavin adenine dinucleotide oxidized → flavin adenine dinucleotide reduced + 2-trans-7,10,13,16,19-all-cis-docosahexaenoyl-coa  (peroxisome)
   Genes: Acox1

979. 3-hydroxyacyl-CoA dehydratase (n-3,C22:5)
   h2o + 2-trans-7,10,13,16,19-all-cis-docosahexaenoyl-coa ⇌ 3(s)-hydroxy-docosa-7,10,13,16,19-all-cis-pentaenoyl-coa  (peroxisome)
   Genes: Hsd17b4 or Ehhadh